Path2Models BMID000000142191: alpha-Linolenic acid metabolism
Organism: Neisseria gonorrhoeae TCDC-NG08107
2 reactions and 1 gene.
The model assigns no subsystems; reactions are grouped by the KEGG pathway of their KEGG reaction, so a group may be only a fragment of its pathway. Arrows are two-way because the pipeline did not curate directions.

1. R07859 (MNXR48832_i), EC 3.1.1.4
   alpha-linolenate + 1-acylglycerophosphocholine ⇌ a 1,2-diacyl-sn-glycero-3-phosphocholine + H2O  (intracellular)
   Genes: NGTW08_1388
   KEGG R07859

2. R07860 (MNXR60536_i), EC 3.1.1.32
   2-acylglycerophosphocholine + alpha-linolenate ⇌ a 1,2-diacyl-sn-glycero-3-phosphocholine + H2O  (intracellular)
   Genes: NGTW08_1388
   KEGG R07860